Lactobacillus plantarum strain L. plantarum A6 (Tjmoutinho/Lactobacillus): Amino sugar and nucleotide sugar metabolism
Organism: Lactiplantibacillus plantarum
15 reactions and 18 genes.
The model file names no subsystems; reactions are grouped by the subsystem or pathway that their identifiers have in BiGG, VMH, KEGG or MetaCyc, so a group may be only a fragment of its pathway.

1. ATP:L-arabinose 1-phosphotransferase (rxn01287_c), EC 2.7.1.46
   ATP + L-Arabinose <-> ADP + H+ + beta-L-Arabinose 1-phosphate  (cytosol)
   Genes: 1590_._625_._peg_._3104

2. CDP-3,6-dideoxy-D-glucose 2-epimerase (rxn02975_c), EC 5.1.3.10
   CDPparatose <-> CDPtyvelose  (cytosol)
   Genes: 1590_._625_._peg_._1125

3. N-Acetyl-D-glucosamine-6-phosphate amidohydrolase (rxn01484_c), EC 3.5.1.25
   H2O + N-Acetyl-D-glucosamine 6-phosphate <-> Acetate + D-Glucosamine phosphate  (cytosol)
   Genes: 1590_._625_._peg_._619

4. D-glucosamine-6-phosphate aminohydrolase (ketol isomerizing) (rxn00552_c), EC 3.5.99.6
   H2O + D-Glucosamine phosphate -> NH3 + D-fructose-6-phosphate  (cytosol)
   Genes: 1590_._625_._peg_._322

5. D-Glucosamine 1-phosphate 1,6-phosphomutase (rxn01485_c), EC 5.4.2.10
   D-Glucosamine1-phosphate <-> D-Glucosamine phosphate  (cytosol)
   Genes: 1590_._625_._peg_._806

6. N-Acetyl-D-glucosamine 6-phosphate 2-epimerase (rxn01506_c), EC 5.1.3.9
   N-Acetyl-D-glucosamine 6-phosphate <-> N-Acetylmannosamine 6-phosphate  (cytosol)
   Genes: 1590_._625_._peg_._3080

7. ATP:N-acyl-D-mannosamine 6-phosphotransferase (rxn01951_c), EC 2.7.1.60
   ATP + N-Acetyl-D-mannosamine <-> ADP + H+ + N-Acetylmannosamine 6-phosphate  (cytosol)
   Genes: 1590_._625_._peg_._2636

8. UDP-N-acetylmuramate:NADP+ oxidoreductase (rxn02285_c), EC 1.1.1.158, 1.3.1.98
   NADP + UDP-MurNAc <-> NADPH + H+ + UDP-N-acetylglucosamine enolpyruvate  (cytosol)
   Genes: 1590_._625_._peg_._800

9. Phosphoenolpyruvate:UDP-N-acetyl-D-glucosamine 1-carboxyvinyl-transferase (rxn00461_c), EC 2.5.1.7
   UDP-N-acetylglucosamine + Phosphoenolpyruvate <-> Phosphate + UDP-N-acetylglucosamine enolpyruvate  (cytosol)
   Genes: 1590_._625_._peg_._2139 or 1590_._625_._peg_._568

10. Acetyl-CoA:D-glucosamine-1-phosphate N-acetyltransferase (rxn03638_c), EC 2.3.1.157
   Acetyl-CoA + D-Glucosamine1-phosphate -> CoA + H+ + N-Acetyl-D-glucosamine1-phosphate  (cytosol)
   Genes: 1590_._625_._peg_._546 and 1590_._625_._peg_._546

11. UTP:N-acetyl-alpha-D-glucosamine-1-phosphate uridylyltransferase (rxn00293_c), EC 2.7.7.23
   UTP + N-Acetyl-D-glucosamine1-phosphate <-> PPi + UDP-N-acetylglucosamine  (cytosol)
   Genes: (1590_._625_._peg_._546 and 1590_._625_._peg_._546) or 1590_._625_._peg_._135

12. UDP-N-acetyl-D-glucosamine 2-epimerase (rxn00292_c), EC 3.2.1.183, 5.1.3.14
   H2O + UDP-N-acetylglucosamine -> UDP + N-Acetyl-D-mannosamine  (cytosol)
   Genes: 1590_._625_._peg_._1125

13. UDP-N-acetyl-D-glucosamine 4-epimerase (rxn00295_c), EC 5.1.3.2, 5.1.3.7
   UDP-N-acetylglucosamine <-> UDP-N-acetyl-D-galactosamine  (cytosol)
   Genes: 1590_._625_._peg_._1137 or 1590_._625_._peg_._1918 or 1590_._625_._peg_._3027 or 1590_._625_._peg_._3392 or 1590_._625_._peg_._706

14. UDP-N-acetyl-D-glucosamine 2-epimerase (rxn00297_c), EC 5.1.3.14
   UDP-N-acetylglucosamine <-> UDP-N-acetyl-D-mannosamine  (cytosol)
   Genes: 1590_._625_._peg_._1125

15. ATP:D-galacturonate 1-phosphotransferase (rxn01455_c), EC 2.7.1.44
   ATP + D-Galacturonate <-> ADP + H+ + D-Galacturonate 1-phosphate  (cytosol)
   Genes: 1590_._625_._peg_._1429

Genes: 1590_._625_._peg_._3104, 1590_._625_._peg_._1125, 1590_._625_._peg_._1137, 1590_._625_._peg_._1918, 1590_._625_._peg_._3027, 1590_._625_._peg_._3392, 1590_._625_._peg_._706, 1590_._625_._peg_._619, 1590_._625_._peg_._2636, 1590_._625_._peg_._322, 1590_._625_._peg_._3080, 1590_._625_._peg_._800, 1590_._625_._peg_._2139, 1590_._625_._peg_._568, 1590_._625_._peg_._546, 1590_._625_._peg_._1429, 1590_._625_._peg_._806, 1590_._625_._peg_._135